One subsystem of Path2Models BMID000000140975, a genome-scale metabolic model of Thermosynechococcus elongatus (strain BP-1): 3 reactions and 2 genes.
The model assigns no subsystems; reactions are grouped by the KEGG pathway of their KEGG reaction, so a group may be only a fragment of its pathway. Arrows are two-way because the pipeline did not curate directions.

- 3-oxopropanoate + L-alanine zwitterion <=> beta-alanine zwitterion + pyruvate in the intracellular. L-Alanine:3-oxopropanoate aminotransferase (EC 2.6.1.18), encoded by tlr0408.
- H(+) + diphosphate(3-) + AMP + (R)-pantothenate <=> beta-alanine zwitterion + ATP + (R)-pantoate in the intracellular. (R)-Pantoate:beta-alanine ligase (AMP-forming) (EC 6.3.2.1), encoded by tll2450.
- 3-oxopropanoate + L-glutamate <=> beta-alanine zwitterion + 2-oxoglutarate in the intracellular. beta-alanine:2-oxoglutarate aminotransferase (EC 2.6.1.19, 2.6.1.55), encoded by tlr0408.

Subsystem: beta-Alanine metabolism